Citrate cycle (TCA cycle) in an organism or community that the file does not name
Subsystem of iCTH665 (maranasgroup/iCTH669), a genome-scale metabolic model of an organism or community that the file does not name. It holds 3 reactions and 4 genes.
The model file names no subsystems; reactions are grouped by the subsystem or pathway that their identifiers have in BiGG, VMH, KEGG or MetaCyc, so a group may be only a fragment of its pathway.

1. Isocitrate:NADP+ oxidoreductase (decarboxylating), EC 1.1.1.42
   Isocitrate_c + NADP_c → H plus c + NADPH_c + Oxalosuccinate_c  (cytosol)
   Genes: GenBank_isocitrate_dehydrogenase,_NADP__dependent_Clo1313_1944

2. oxalosuccinate carboxy-lyase (2-oxoglutarate-forming), EC 1.1.1.42
   H plus c + Oxalosuccinate_c → 2 Oxoglutarate c + CO2_c  (cytosol)
   Genes: GenBank_isocitrate_dehydrogenase,_NADP__dependent_Clo1313_1944

3. 2-oxoglutarate:ferredoxin oxidoreductase (decarboxylating), EC 1.2.7.3
   2 Oxoglutarate c + CoA_c + 2 Oxidizedferredoxin_c → CO2_c + 2 Reducedferredoxin_c + H plus c + Succinyl CoA c  (cytosol)
   Genes: GenBank_thiamine_pyrophosphate_TPP__binding_domain__containing_protein_Clo1313_1355 or GenBank_4Fe__4S_ferredoxin_iron__sulfur_binding_domain_protein_Clo1313_1353 or GenBank_Pyruvate/ketoisovalerate_oxidoreductase,_catalytic_domain_Clo1313_1356